heterolactic fermentation in an organism or community that the file does not name
Subsystem of MGYG000315127.gff (ParkinsonLab/ChickenGIT_modeling), a genome-scale metabolic model of an organism or community that the file does not name. It holds 38 reactions and 10 genes.

- 2-Phospho-D-glycerate <-> H2O + Phosphoenolpyruvate in the cytosol. 2-phospho-D-glycerate hydro-lyase (phosphoenolpyruvate-forming) (EC 4.2.1.11), encoded by MGYG000315127_32_1472_2686. KEGG R00658; MetaNetX MNXR97932.
- H+ + ADP + Phosphoenolpyruvate -> ATP + Pyruvate in the cytosol. ATP:pyruvate 2-O-phosphotransferase (EC 2.7.1.40), encoded by MGYG000315127_16_27496_26099 or MGYG000315127_28_17349_18740. KEGG R00200; MetaNetX MNXR103371.
- NAD + L-Lactate <-> H+ + Pyruvate + NADH in the cytosol. (S)-Lactate:NAD+ oxidoreductase (EC 1.1.1.27), encoded by MGYG000315127_44_6531_5641. KEGG R00703; MetaNetX MNXR101040.
- H+ + Phosphoenolpyruvate + GDP -> Pyruvate + GTP in the cytosol. GTP:pyruvate 2-O-phosphotransferase (EC 2.7.1.40), encoded by MGYG000315127_16_27496_26099 or MGYG000315127_28_17349_18740. KEGG R00430; MetaNetX MNXR100460.
- H+ + Phosphoenolpyruvate + CDP -> Pyruvate + CTP in the cytosol. CTP:pyruvate 2-O-phosphotransferase (EC 2.7.1.40), encoded by MGYG000315127_16_27496_26099 or MGYG000315127_28_17349_18740. KEGG R00572; MetaNetX MNXR103373.
- H+ + Phosphoenolpyruvate + UDP -> Pyruvate + UTP in the cytosol. UTP:pyruvate 2-O-phosphotransferase (EC 2.7.1.40), encoded by MGYG000315127_16_27496_26099 or MGYG000315127_28_17349_18740. KEGG R00659; MetaNetX MNXR103372.
- H+ + Phosphoenolpyruvate + IDP -> Pyruvate + ITP in the cytosol. ITP:pyruvate 2-O-phosphotransferase (EC 2.7.1.40), encoded by MGYG000315127_16_27496_26099 or MGYG000315127_28_17349_18740. KEGG R00724; MetaNetX MNXR103374.
- H+ + Phosphoenolpyruvate + dADP -> Pyruvate + dATP in the cytosol. dATP:pyruvate 2-O-phosphotransferase (EC 2.7.1.40), encoded by MGYG000315127_16_27496_26099 or MGYG000315127_28_17349_18740. KEGG R01138; MetaNetX MNXR97145.
- H+ + Phosphoenolpyruvate + dGDP -> Pyruvate + dGTP in the cytosol. dGTP:pyruvate 2-O-phosphotransferase (EC 2.7.1.40), encoded by MGYG000315127_16_27496_26099 or MGYG000315127_28_17349_18740. KEGG R01858; MetaNetX MNXR95613.
- H+ + Phosphoenolpyruvate + NDP -> Pyruvate + NTP in the cytosol. NTP:pyruvate O2-phosphotransferase (EC 2.7.1.40), encoded by MGYG000315127_16_27496_26099 or MGYG000315127_28_17349_18740. KEGG R02320; MetaNetX MNXR107441.
- NAD + Ethanol <-> H+ + NADH + Acetaldehyde in the cytosol. Ethanol:NAD+ oxidoreductase (EC 1.1.1.1), encoded by MGYG000315127_13_34550_35692. KEGG R00754; MetaNetX MNXR95725.
- D-glucose-6-phosphate <-> D-fructose-6-phosphate in the cytosol. D-glucose-6-phosphate aldose-ketose-isomerase (EC 5.3.1.9), encoded by MGYG000315127_2_56700_55657. KEGG R00771; MetaNetX MNXR106678.
- beta-D-Glucose 6-phosphate <-> D-fructose-6-phosphate in the cytosol. beta-D-Glucose 6-phosphate ketol-isomerase (EC 5.3.1.9), encoded by MGYG000315127_2_56700_55657.
- NAD + Glycerol <-> H+ + NADH + D-Glyceraldehyde in the cytosol. Glycerol:NAD+ oxidoreductase (EC 1.1.1.1), encoded by MGYG000315127_13_34550_35692. KEGG R01036; MetaNetX MNXR95709.
- H2O + DPG -> Phosphate + 2 H+ + 3-Phosphoglycerate in the cytosol. 2,3-bisphospho-D-glycerate 2-phosphohydrolase (EC 5.4.2.11, 3.1.3.13), encoded by MGYG000315127_12_23998_24681.
- ATP + 3-Phosphoglycerate <-> ADP + 1,3-Bisphospho-D-glycerate in the cytosol. ATP:3-phospho-D-glycerate 1-phosphotransferase (EC 2.7.2.3), encoded by MGYG000315127_11_17865_19040. KEGG R01512; MetaNetX MNXR102538.
- Phosphate + NAD + Glyceraldehyde3-phosphate <-> H+ + NADH + 1,3-Bisphospho-D-glycerate in the cytosol. D-Glyceraldehyde-3-phosphate:NAD+ oxidoreductase(phosphorylating) (EC 1.2.1.12), encoded by MGYG000315127_11_16382_17380. KEGG R01061; MetaNetX MNXR100040.
- 2-Phospho-D-glycerate <-> 3-Phosphoglycerate in the cytosol. 2-Phospho-D-glycerate 2,3-phosphomutase (EC 5.4.2.11, 3.1.3.13), encoded by MGYG000315127_12_23998_24681. KEGG R01518; MetaNetX MNXR102547.
- Phosphate + D-Xylulose5-phosphate -> H2O + Acetylphosphate + Glyceraldehyde3-phosphate in the cytosol. D-Xylulose 5-phosphate D-glyceraldehyde-3-phosphate-lyase (adding phosphate; acetyl-phosphate-forming) (EC 4.1.2.9), encoded by MGYG000315127_15_2405_87. KEGG R01621; MetaNetX MNXR107093.
- NAD + Retinol <-> H+ + NADH + Retinal in the cytosol. Retinol:NAD+ oxidoreductase (EC 1.1.1.1), encoded by MGYG000315127_13_34550_35692. KEGG R02124; MetaNetX MNXR103439.
- H+ + NADH + Propanal <-> NAD + Optal in the cytosol. Propane-1,3-diol:NAD+ 1-oxidoreductase (EC 1.1.1.202), encoded by MGYG000315127_13_34550_35692. KEGG R02377; MetaNetX MNXR95727.
- NAD + 2-phenylethanol <-> H+ + NADH + alpha-Tolualdehyde in the cytosol. Phenylethylalcohol:NAD+ oxidoreductase (EC 1.1.1.1), encoded by MGYG000315127_13_34550_35692. KEGG R02611; MetaNetX MNXR95722.
- D-glucose-6-phosphate <-> beta-D-Glucose 6-phosphate in the cytosol. alpha-D-Glucose 6-phosphate ketol-isomerase (EC 5.3.1.9), encoded by MGYG000315127_2_56700_55657.
- NAD + 3-Mercaptolactate <-> H+ + NADH + Mercaptopyruvate in the cytosol. 3-Mercaptolactate:NAD+ oxidoreductase (EC 1.1.1.27), encoded by MGYG000315127_44_6531_5641. KEGG R03104; MetaNetX MNXR107949.
- 3-Phospho-D-erythronate <-> H2O + Phosphoenol-4-deoxy-3-tetrulosonate in the cytosol. 3-Phospho-D-erythronate hydro-lyase (EC 4.2.1.11), encoded by MGYG000315127_32_1472_2686. KEGG R04206; MetaNetX MNXR108733.
- NAD + Tyrosol <-> H+ + NADH + 4-Hydroxyphenylacetaldehyde in the cytosol. 4-Hydroxyphenylethanol:NAD+ oxidoreductase (EC 1.1.1.1), encoded by MGYG000315127_13_34550_35692. KEGG R04304; MetaNetX MNXR108795.
- NAD + 5beta-Cholestane-3alpha,7alpha,26-triol <-> H+ + NADH + 3alpha,7alpha-Dihydroxy-5beta-cholestan-26-al in the cytosol. rxn03282 (EC 1.1.1.1), encoded by MGYG000315127_13_34550_35692. KEGG R04805; MetaNetX MNXR109129.
- NAD + 3,4-Dihydroxyphenylethyleneglycol <-> H+ + NADH + 3,4-Dihydroxymandelaldehyde in the cytosol. 3,4-Dihydroxyphenylethyleneglycol:NAD+ oxidoreductase (EC 1.1.1.1), encoded by MGYG000315127_13_34550_35692. KEGG R04880; MetaNetX MNXR94833.
- NAD + Isoamyl alcohol <-> H+ + NADH + 3-Methylbutanal in the cytosol. 3-Methylbutanol:NAD(P) oxidoreductase (EC 1.1.1.1), encoded by MGYG000315127_13_34550_35692. MetaNetX MNXR95720.
- NAD + 1-Naphthalenemethanol <-> H+ + NADH + 1-Naphthaldehyde in the cytosol. 1-hydroxymethylnaphthalene:NAD+ oxidoreductase (EC 1.1.1.1), encoded by MGYG000315127_13_34550_35692. KEGG R06917; MetaNetX MNXR110642.
- NAD + (2-Naphthyl)methanol <-> H+ + NADH + 2-Naphthaldehyde in the cytosol. (2-naphthyl)methanol:NAD+ oxidoreductase (EC 1.1.1.1), encoded by MGYG000315127_13_34550_35692. KEGG R06927; MetaNetX MNXR110652.
- H+ + NADH + Chloral hydrate -> H2O + NAD + Trichloroethanol in the cytosol. Trichloroethanol:NAD+ oxidoreductase (EC 1.1.1.1), encoded by MGYG000315127_13_34550_35692. KEGG R07105; MetaNetX MNXR110813.
- H+ + NADH + Aldophosphamide <-> NAD + Alcophosphamide in the cytosol. alcophosphamide:NAD+ oxidoreductase (EC 1.1.1.1), encoded by MGYG000315127_13_34550_35692. KEGG R08281; MetaNetX MNXR111836.
- NAD + 2-Phenyl-1,3-propanediol monocarbamate <-> H+ + NADH + 3-Carbamoyl-2-phenylpropionaldehyde in the cytosol. 2-phenyl-1,3-propanediol monocarbamate:NAD+ oxidoreductase (EC 1.1.1.1), encoded by MGYG000315127_13_34550_35692. KEGG R08306; MetaNetX MNXR111858.
- NAD + 4-Hydroxy-5-phenyltetrahydro-1,3-oxazin-2-one <-> H+ + NADH + 5-Phenyl-1,3-oxazinane-2,4-dione in the cytosol. 4-hydroxy-5-phenyltetrahydro-1,3-oxazin-2-one:NAD+ oxidoreductase (EC 1.1.1.1), encoded by MGYG000315127_13_34550_35692. KEGG R08310; MetaNetX MNXR111862.
- NAD + trans-3-Chloro-2-propene-1-ol <-> H+ + NADH + 3-Chloroallyl aldehyde in the cytosol. trans-3-Chloro-2-propene-1-ol:NAD+ oxidoreductase (EC 1.1.1.1), encoded by MGYG000315127_13_34550_35692. KEGG R05233; MetaNetX MNXR109409.
- NAD + cis-3-Chloro-2-propene-1-ol <-> H+ + NADH + cis-3-Chloroallyl aldehyde in the cytosol. cis-3-Chloro-2-propene-1-ol:NAD+ oxidoreductase (EC 1.1.1.1), encoded by MGYG000315127_13_34550_35692. KEGG R05234; MetaNetX MNXR109410.
- 6-O-phosphonato-alpha-D-glucopyranose <-> 6-O-phosphonato-beta-D-fructofuranose in the cytosol. alpha-D-Glucose 6-phosphate ketol-isomerase (EC 5.3.1.9), encoded by MGYG000315127_2_56700_55657.